One subsystem of model_1 (rafaefarrukh/BSc_Thesis), a genome-scale metabolic model of an organism or community that the file does not name: 3 reactions and 2 genes.
The model file names no subsystems; reactions are grouped by the subsystem or pathway that their identifiers have in BiGG, VMH, KEGG or MetaCyc, so a group may be only a fragment of its pathway.

reaction | equation | compartment | EC | gene rule | PMID
DACL | 4-aminobenzoate-glutamate + H2O + H+ ⇌ 4-Aminobenzoate + D-Glutamate | cytosol | - | - | -
Dihydropteroate synthase | 2 Amino 4 hydroxy 6 hydroxymethyl 7 8 dihydropteridine + 4-Aminobenzoate → Dihydropteroate + H2O | cytosol | - | BHNFPM_00105 | -
Dihydroneopterin aldolase | Dihydroneopterin → 2 Amino 4 hydroxy 6 hydroxymethyl 7 8 dihydropteridine + Glycolaldehyde | cytosol | - | BHNFPM_00106 | -

Subsystem: Folate biosynthesis